One subsystem of KBase model GCF_000521565.1, a genome-scale metabolic model of Buchnera aphidicola str. G002 (Myzus persicae): 35 reactions and 15 genes.
The model file names no subsystems; reactions are grouped by the subsystem or pathway that their identifiers have in BiGG, VMH, KEGG or MetaCyc, so a group may be only a fragment of its pathway.

reaction | equation | compartment | EC | gene rule | PMID
inosine:phosphate alpha-D-ribosyltransferase | Phosphate + Inosine ⇌ HYXN + Ribose 1-phosphate | cytosol | 2.4.2.1, 2.4.2.15 | BUMPG002_RS02755 | -
IMP:diphosphate phospho-D-ribosyltransferase | PRPP + HYXN → PPi + H+ + IMP | cytosol | 2.4.2.8 | BUMPG002_RS00985 | -
IMP:L-aspartate ligase (GDP-forming) | GTP + L-Aspartate + IMP → Phosphate + GDP + 2 H+ + Adenylosuccinate | cytosol | 6.3.4.4 | BUMPG002_RS02885 | -
N6-(1,2-dicarboxyethyl)AMP AMP-lyase (fumarate-forming) | Adenylosuccinate ⇌ AMP + Fumarate | cytosol | 4.3.2.2 | BUMPG002_RS01335 | -
1-(5'-Phosphoribosyl)-5-amino-4-(N-succinocarboxamide)-imidazole AMP-lyase | SAICAR ⇌ H+ + Fumarate + AICAR | cytosol | 4.3.2.2 | BUMPG002_RS01335 | -
10-Formyltetrahydrofolate:5'-phosphoribosyl-5-amino-4-imidazolecarboxamide formyltransferase | 10-Formyltetrahydrofolate + AICAR ⇌ Tetrahydrofolate + FAICAR | cytosol | 2.1.2.3 | BUMPG002_RS00160 | -
IMP 1,2-hydrolase (decyclizing) | H2O + IMP ⇌ FAICAR | cytosol | 2.1.2.3, 3.5.4.10 | BUMPG002_RS00160 | -
Deoxyinosine:orthophosphate ribosyltransferase | Phosphate + Deoxyinosine ⇌ HYXN + deoxyribose-1-phosphate | cytosol | 2.4.2.1, 2.4.2.4 | BUMPG002_RS02755 | -
Deoxyadenosine:orthophosphate ribosyltransferase | Phosphate + Deoxyadenosine ⇌ Adenine + deoxyribose-1-phosphate | cytosol | 2.4.2.1 | BUMPG002_RS02755 | -
Adenosine:phosphate alpha-D-ribosyltransferase | Phosphate + Adenosine ⇌ Adenine + Ribose 1-phosphate | cytosol | 2.4.2.1 | BUMPG002_RS02755 | -
guanosine:phosphate alpha-D-ribosyltransferase | Phosphate + Guanosine ⇌ Guanine + Ribose 1-phosphate | cytosol | 2.4.2.1, 2.4.2.15 | BUMPG002_RS02755 | -
GMP:diphosphate 5-phospho-alpha-D-ribosyltransferase | PRPP + Guanine → PPi + H+ + GMP | cytosol | 2.4.2.22, 2.4.2.7, 2.4.2.8 | BUMPG002_RS00985 or BUMPG002_RS01270 | -
inosine-5'-phosphate:NADP+ oxidoreductase (aminating) | NADPH + 2 H+ + GMP → NADP + NH3 + IMP | cytosol | 1.6.6.8, 1.7.1.7 | BUMPG002_RS01030 | -
ATP:GMP phosphotransferase | ATP + H+ + GMP ⇌ ADP + GDP | cytosol | 2.7.4.8 | BUMPG002_RS02210 | -
Deoxyguanosine:orthophosphate ribosyltransferase | Phosphate + Deoxyguanosine ⇌ Guanine + deoxyribose-1-phosphate | cytosol | 2.4.2.1, 2.4.2.4 | BUMPG002_RS02755 | -
Xanthosine:orthophosphate ribosyltransferase | Phosphate + Xanthosine ⇌ XAN + Ribose 1-phosphate | cytosol | 2.4.2.-, 2.4.2.1 | BUMPG002_RS02755 | -
XMP:pyrophosphate phosphoribosyltransferase | PRPP + XAN → PPi + H+ + XMP | cytosol | 2.4.2.22, 2.4.2.8 | BUMPG002_RS00985 or BUMPG002_RS01270 | -
Xanthosine-5'-phosphate:ammonia ligase (AMP-forming) | ATP + NH3 + XMP → PPi + AMP + 3 H+ + GMP | cytosol | 6.3.4.1, 6.3.5.2 | - | -
ATP:AMP phosphotransferase | ATP + AMP + H+ ⇌ 2 ADP | cytosol | 2.7.4.3 | BUMPG002_RS02470 | -
rxn04457 | 5-Hydroxy-2-oxo-4-ureido-2,5-dihydro-1H-imidazole-5-carboxylate → CO2 + (R)-Allantoin | cytosol | - | - | -
P1,P4-bis(5'-adenosyl)-tetraphosphate nucleotidebisphosphohydrolase | H2O + AppppA → 2 ADP | cytosol | 3.6.1.41 | BUMPG002_RS00715 | -
ATP:(d)GMP phosphotransferase | ATP + H+ + dGMP ⇌ ADP + dGDP | cytosol | 2.7.4.12, 2.7.4.8 | BUMPG002_RS02210 | -
2'-Deoxyadenosine 5'-diphosphate:oxidized-thioredoxin 2'-oxidoreductase | ADP + trdrd → H2O + dADP + trdox | cytosol | 1.17.4.1 | BUMPG002_RS00900 or BUMPG002_RS00905 | -
ATP:dAMP phosphotransferase | ATP + H+ + dAMP ⇌ ADP + dADP | cytosol | 2.7.4.11, 2.7.4.3 | BUMPG002_RS02470 | -
ATP:sulfate adenylyltransferase | ATP + Sulfate ⇌ PPi + APS | cytosol | 2.7.7.4 | BUMPG002_RS02160 or BUMPG002_RS02155 | -
ATP:adenylylsulfate 3'-phosphotransferase | ATP + APS ⇌ ADP + 3-phosphoadenylylsulfate + H+ | cytosol | 2.7.1.25 | BUMPG002_RS02150 | -
2'-Deoxyguanosine 5'-diphosphate:oxidized-thioredoxin 2'-oxidoreductase | GDP + trdrd → H2O + dGDP + trdox | cytosol | 1.17.4.1 | BUMPG002_RS00900 or BUMPG002_RS00905 | -
xanthine:NAD+ oxidoreductase | NADH + H+ + Urate → H2O + NAD + XAN | cytosol | 1.1.1.204, 1.17.1.4 | - | -
(S)-ureidoglycolate amidohydrolase (decarboxylating) | CO2 + 2 NH3 + Glyoxalate → H2O + 2 H+ + Ureidoglycolate | cytosol | 3.5.1.116, 3.5.3.19 | - | -
2'-Deoxyguanosine 5'-triphosphate:oxydized-thioredoxin 2'-oxidoreductase | GTP + trdrd → H2O + dGTP + trdox | cytosol | 1.17.4.2 | - | -
ATP:carbamate phosphotransferase | ATP + CO2 + NH3 → ADP + 2 H+ + Carbamoylphosphate | cytosol | 2.7.2.2 | - | -
5'-Phosphoribosylformylglycinamide:L-glutamine amido-ligase (ADP-forming) | H2O + ATP + L-Glutamine + N-Formyl-GAR → ADP + Phosphate + L-Glutamate + H+ + 5'-Phosphoribosylformylglycinamidine | cytosol | 6.3.5.3 | - | -
2-(Formamido)-N1-(5-phosphoribosyl)acetamidine cyclo-ligase (ADP-forming) | ATP + 5'-Phosphoribosylformylglycinamidine → ADP + Phosphate + H+ + AIR | cytosol | 6.3.3.1 | - | -
Ribose-5-phosphate:ammonia ligase (ADP-forming) | ATP + NH3 + ribose-5-phosphate → ADP + Phosphate + H+ + 5-Phosphoribosylamine | cytosol | 6.3.4.7 | - | -
5-Phospho-D-ribosylamine:glycine ligase (ADP-forming) | ATP + Glycine + 5-Phosphoribosylamine → ADP + Phosphate + H+ + GAR | cytosol | 6.3.4.13 | - | -

Genes: BUMPG002_RS00985, BUMPG002_RS02755, BUMPG002_RS01335, BUMPG002_RS02150, BUMPG002_RS01030, BUMPG002_RS02470, BUMPG002_RS02885, BUMPG002_RS00715, BUMPG002_RS02210, BUMPG002_RS01270, BUMPG002_RS00160, BUMPG002_RS00900, BUMPG002_RS00905, BUMPG002_RS02160, BUMPG002_RS02155

Subsystem: Purine metabolism